A KEGG organism pathway
Organism: Paenilisteria newyorkensis (Prokaryotes > Bacteria > Bacilli > Paenilisteria)
Genes are placed on KEGG's reference pathway by orthology. The organism may not use every step.

## Reactions
Hydrogen sulfide => L-Cysteine. O-Acetyl-L-serine + Hydrogen sulfide <=> L-Cysteine + Acetate (R00897, EC 2.5.1.47). Catalysed by cysteine synthase: cysK (OTR81_03525).

The pathway described above: Sulfur cycle - Paenilisteria newyorkensis
KEGG pathway lnw01320
Class: Pathway map

## Modules complete in this genome
Cysteine biosynthesis, serine => cysteine (M00021)
